Microbial metabolism in diverse environments - Saprospira grandis
KEGG pathway sgn01120
Organism: Saprospira grandis (Prokaryotes > Bacteria > Bacteroidota > Saprospira)
Projected from a reference pathway through KEGG orthologs, so not all of it need apply to this organism.
Class: Pathway map

[Pentose phosphate pathway, non-oxidative phase, fructose-6P => ribose-5P (module M00007, complete in this genome)]
Step 1: D-Fructose 6-phosphate + D-Glyceraldehyde 3-phosphate <=> D-Erythrose 4-phosphate + D-Xylulose 5-phosphate (R01067, EC 2.2.1.1). Catalysed by transketolase: tktA (SGRA_2040), tktA (SGRA_2041).
Step 2: D-Erythrose 4-phosphate + D-Fructose 6-phosphate <=> Sedoheptulose 7-phosphate + D-Glyceraldehyde 3-phosphate. Sedoheptulose 7-phosphate + D-Glyceraldehyde 3-phosphate <=> D-Erythrose 4-phosphate + D-Fructose 6-phosphate (R08575, EC 2.2.1.2). Catalysed by transaldolase: talA (SGRA_1258).
Step 3: Sedoheptulose 7-phosphate + D-Glyceraldehyde 3-phosphate <=> D-Ribose 5-phosphate + D-Xylulose 5-phosphate (R01641, EC 2.2.1.1). Catalysed by transketolase: tktA.
Step 4: D-Xylulose 5-phosphate <=> D-Ribulose 5-phosphate. D-Ribulose 5-phosphate <=> D-Xylulose 5-phosphate (R01529, EC 5.1.3.1). Catalysed by ribulose-phosphate 3-epimerase: rpe (SGRA_3477).
Step 5: D-Ribulose 5-phosphate <=> D-Ribose 5-phosphate. D-Ribose 5-phosphate <=> D-Ribulose 5-phosphate (R01056, EC 5.3.1.6). Catalysed by ribose 5-phosphate isomerase B: rpiB (SGRA_0345).

[Reductive pentose phosphate cycle (Calvin cycle) (module M00165, partly present)]
Step 1: CO2 + D-Ribulose 1,5-bisphosphate <=> 3-Phospho-D-glycerate. Reaction R00024. No gene is listed for this step.
Step 2: 3-Phospho-D-glycerate <=> 3-Phospho-D-glyceroyl phosphate. ATP + 3-Phospho-D-glycerate <=> ADP + 3-Phospho-D-glyceroyl phosphate (R01512, EC 2.7.2.3). Catalysed by phosphoglycerate kinase: pgk (SGRA_3984).
Step 3: 3-Phospho-D-glyceroyl phosphate <=> D-Glyceraldehyde 3-phosphate. D-Glyceraldehyde 3-phosphate + Orthophosphate + NAD+ <=> 3-Phospho-D-glyceroyl phosphate + NADH + H+ (R01061, EC 1.2.1.12). Catalysed by glyceraldehyde 3-phosphate dehydrogenase (phosphorylating): gapA (SGRA_1140), gapA (SGRA_3985).
Step 4: D-Glyceraldehyde 3-phosphate <=> Glycerone phosphate (R01015, EC 5.3.1.1). Catalysed by triosephosphate isomerase (TIM): tpiA (SGRA_2992).
Step 5: D-Glyceraldehyde 3-phosphate + Glycerone phosphate <=> D-Fructose 1,6-bisphosphate. D-Fructose 1,6-bisphosphate <=> Glycerone phosphate + D-Glyceraldehyde 3-phosphate (R01068, EC 4.1.2.13). Catalysed by fructose-bisphosphate aldolase, class I: fbaB (SGRA_0025).
Step 6: D-Fructose 1,6-bisphosphate <=> D-Fructose 6-phosphate. D-Fructose 1,6-bisphosphate + H2O <=> D-Fructose 6-phosphate + Orthophosphate (R00762, EC 3.1.3.11). Catalysed by fructose-1,6-bisphosphatase I: fbp (SGRA_1041).
Step 7: D-Fructose 6-phosphate + D-Glyceraldehyde 3-phosphate <=> D-Erythrose 4-phosphate + D-Xylulose 5-phosphate. Reaction R01067 (tktA), as in step 1 of module M00007.
Step 8: D-Erythrose 4-phosphate + Glycerone phosphate <=> Sedoheptulose 1,7-bisphosphate. Sedoheptulose 1,7-bisphosphate <=> Glycerone phosphate + D-Erythrose 4-phosphate (R01829, EC 4.1.2.13). Catalysed by fructose-bisphosphate aldolase, class I: fbaB.
Step 9: From the product of step 7: D-Erythrose 4-phosphate + D-Fructose 6-phosphate <=> Sedoheptulose 7-phosphate + D-Glyceraldehyde 3-phosphate. Reaction R08575 (talA), as in step 2 of module M00007.
Step 10: From the product of step 8: Sedoheptulose 1,7-bisphosphate <=> Sedoheptulose 7-phosphate. Reaction R01845. No gene is listed for this step.
Step 11: Sedoheptulose 7-phosphate + D-Glyceraldehyde 3-phosphate <=> D-Ribose 5-phosphate + D-Xylulose 5-phosphate. Reaction R01641 (tktA), as in step 3 of module M00007.
Step 12: D-Ribose 5-phosphate <=> D-Ribulose 5-phosphate. Reaction R01056 (rpiB), as in step 5 of module M00007.
Step 13: From the product of step 11: D-Xylulose 5-phosphate <=> D-Ribulose 5-phosphate. Reaction R01529 (rpe), as in step 4 of module M00007.
Step 14: D-Ribulose 5-phosphate <=> D-Ribulose 1,5-bisphosphate. Reaction R01523. No gene is listed for this step.

[Phenylacetate degradation, phenylaxetate => acetyl-CoA/succinyl-CoA (module M00878, partly present)]
Step 1: Phenylacetic acid <=> Phenylacetyl-CoA. Reaction R02539. No gene is listed for this step.
Step 2: Phenylacetyl-CoA <=> 2-(1,2-Epoxy-1,2-dihydrophenyl)acetyl-CoA. Phenylacetyl-CoA + Oxygen + NADPH + H+ <=> 2-(1,2-Epoxy-1,2-dihydrophenyl)acetyl-CoA + H2O + NADP+ (R09838, EC 1.14.13.149). Catalysed by ring-1,2-phenylacetyl-CoA epoxidase subunit PaaA: paaA (SGRA_p0034); ring-1,2-phenylacetyl-CoA epoxidase subunit PaaB: paaB (SGRA_p0035); ring-1,2-phenylacetyl-CoA epoxidase subunit PaaC: paaC (SGRA_p0036); ring-1,2-phenylacetyl-CoA epoxidase subunit PaaD: paaD (SGRA_p0038); ring-1,2-phenylacetyl-CoA epoxidase subunit PaaE: paaE (SGRA_3262), paaE (SGRA_p0033).
Step 3: 2-(1,2-Epoxy-1,2-dihydrophenyl)acetyl-CoA <=> 2-Oxepin-2(3H)-ylideneacetyl-CoA (R09837, EC 5.3.3.18). Catalysed by 2-(1,2-epoxy-1,2-dihydrophenyl)acetyl-CoA isomerase: paaG (SGRA_p0039).
Step 4: 2-Oxepin-2(3H)-ylideneacetyl-CoA <=> 3-Oxo-5,6-dehydrosuberyl-CoA semialdehyde. 2-Oxepin-2(3H)-ylideneacetyl-CoA + H2O <=> 3-Oxo-5,6-dehydrosuberyl-CoA semialdehyde (R09836, EC 3.3.2.12). Catalysed by oxepin-CoA hydrolase / 3-oxo-5,6-dehydrosuberyl-CoA semialdehyde dehydrogenase: paaZ (SGRA_p0043).
Step 5: 3-Oxo-5,6-dehydrosuberyl-CoA semialdehyde <=> 3-Oxo-5,6-dehydrosuberyl-CoA. 3-Oxo-5,6-dehydrosuberyl-CoA semialdehyde + NADP+ + H2O <=> 3-Oxo-5,6-dehydrosuberyl-CoA + NADPH + H+ (R09820, EC 1.2.1.91). Catalysed by oxepin-CoA hydrolase / 3-oxo-5,6-dehydrosuberyl-CoA semialdehyde dehydrogenase: paaZ.
Step 6: 3-Oxo-5,6-dehydrosuberyl-CoA <=> 5-Carboxy-2-pentenoyl-CoA. 3-Oxo-5,6-dehydrosuberyl-CoA + CoA <=> 5-Carboxy-2-pentenoyl-CoA + Acetyl-CoA (R09839, EC 2.3.1.223). Catalysed by 2-(1,2-epoxy-1,2-dihydrophenyl)acetyl-CoA isomerase: paaG.
Step 7: 5-Carboxy-2-pentenoyl-CoA <=> (3S)-3-Hydroxyadipyl-CoA. 5-Carboxy-2-pentenoyl-CoA + H2O <=> (3S)-3-Hydroxyadipyl-CoA (R06942, EC 4.2.1.17). Catalysed by 3-hydroxyacyl-CoA dehydrogenase / enoyl-CoA hydratase / 3-hydroxybutyryl-CoA epimerase: fadJ (SGRA_2517).
Step 8: (3S)-3-Hydroxyadipyl-CoA <=> 3-Oxoadipyl-CoA. (3S)-3-Hydroxyadipyl-CoA + NAD+ <=> 3-Oxoadipyl-CoA + NADH + H+ (R06941, EC 1.1.1.157, 1.1.1.35). Catalysed by 3-hydroxybutyryl-CoA dehydrogenase: paaH (SGRA_2891), paaH (SGRA_p0040); 3-hydroxyacyl-CoA dehydrogenase / enoyl-CoA hydratase / 3-hydroxybutyryl-CoA epimerase: fadJ.
Step 9: 3-Oxoadipyl-CoA <=> Succinyl-CoA. Succinyl-CoA + Acetyl-CoA <=> CoA + 3-Oxoadipyl-CoA (R00829, EC 2.3.1.16, 2.3.1.174). Catalysed by acetyl-CoA acyltransferase: fadA (SGRA_2482); 3-oxoadipyl-CoA thiolase: fadA (SGRA_p0042).

[Pentose phosphate pathway (Pentose phosphate cycle) (module M00004, partly present)]
Step 1: beta-D-Glucose 6-phosphate <=> D-Glucono-1,5-lactone 6-phosphate. Reaction R02736 or R10907. No gene is listed for this step.
Step 2: D-Glucono-1,5-lactone 6-phosphate <=> 6-Phospho-D-gluconate. Reaction R02035. No gene is listed for this step.
Step 3: 6-Phospho-D-gluconate <=> D-Ribulose 5-phosphate. Reaction R01528 or R10221. No gene is listed for this step.
Step 4: D-Ribulose 5-phosphate <=> D-Xylulose 5-phosphate. Reaction R01529 (rpe), as in step 4 of module M00007.
Step 5: From the product of step 3: D-Ribulose 5-phosphate <=> D-Ribose 5-phosphate. Reaction R01056 (rpiB), as in step 5 of module M00007.
Step 6: D-Ribose 5-phosphate + D-Xylulose 5-phosphate <=> Sedoheptulose 7-phosphate + D-Glyceraldehyde 3-phosphate. Reaction R01641 (tktA), as in step 3 of module M00007.
Step 7: Sedoheptulose 7-phosphate + D-Glyceraldehyde 3-phosphate <=> D-Erythrose 4-phosphate + D-Fructose 6-phosphate. Reaction R08575 (talA), as in step 2 of module M00007.
Step 8: D-Erythrose 4-phosphate + D-Xylulose 5-phosphate <=> D-Fructose 6-phosphate + D-Glyceraldehyde 3-phosphate. Reaction R01067 (tktA), as in step 1 of module M00007.
Step 9: D-Fructose 6-phosphate <=> alpha-D-Glucose 6-phosphate. alpha-D-Glucose 6-phosphate <=> D-Fructose 6-phosphate (R13199, EC 5.3.1.9). Catalysed by glucose/mannose-6-phosphate isomerase: manA (SGRA_3386).
Step 10: alpha-D-Glucose 6-phosphate <=> beta-D-Glucose 6-phosphate (R02739, EC 5.3.1.9). Catalysed by glucose/mannose-6-phosphate isomerase: manA.

[Further reactions]
- Acetyl-CoA <=> Malonyl-CoA. ATP + Acetyl-CoA + HCO3- <=> ADP + Orthophosphate + Malonyl-CoA (R00742, EC 6.4.1.2). Catalysed by acetyl-CoA carboxylase, biotin carboxylase subunit: accC (SGRA_2635); acetyl-CoA carboxylase carboxyl transferase subunit alpha: accA (SGRA_3364); acetyl-CoA carboxylase carboxyl transferase subunit beta: accD (SGRA_0648); acetyl-CoA carboxylase biotin carboxyl carrier protein: accB (SGRA_2634).
- 3-Hydroxypropionyl-CoA <=> Propenoyl-CoA. 3-Hydroxypropionyl-CoA <=> Propenoyl-CoA + H2O (R03045, EC 4.2.1.17). Catalysed by 3-hydroxyacyl-CoA dehydrogenase / enoyl-CoA hydratase / 3-hydroxybutyryl-CoA epimerase: fadJ.
- Propanoyl-CoA <=> (S)-Methylmalonyl-CoA. ATP + Propanoyl-CoA + HCO3- <=> ADP + Orthophosphate + (S)-Methylmalonyl-CoA (R01859, EC 6.4.1.3). Catalysed by propionyl-CoA carboxylase beta subunit: pccB (SGRA_0312).
- (S)-Methylmalonyl-CoA <=> (R)-Methylmalonyl-CoA. (R)-Methylmalonyl-CoA <=> (S)-Methylmalonyl-CoA (R02765, EC 5.1.99.1). Catalysed by methylmalonyl-CoA/ethylmalonyl-CoA epimerase: gloA (SGRA_0556).
- (R)-Methylmalonyl-CoA <=> Succinyl-CoA (R00833, EC 5.4.99.2). Catalysed by methylmalonyl-CoA mutase: SGRA_1806, SGRA_2576.
- Succinate <=> Fumarate. Quinone + Succinate <=> Hydroquinone + Fumarate (R02164, EC 1.3.5.1). Catalysed by succinate dehydrogenase flavoprotein subunit: sdhA (SGRA_2255); succinate dehydrogenase iron-sulfur subunit: sdhB (SGRA_2256); succinate dehydrogenase cytochrome b subunit: sdhC (SGRA_2254).
- Fumarate <=> (S)-Malate. (S)-Malate <=> Fumarate + H2O (R01082, EC 4.2.1.2). Catalysed by fumarate hydratase, class II: fumC (SGRA_1618).
- Crotonoyl-CoA <=> (S)-3-Hydroxybutanoyl-CoA. (S)-3-Hydroxybutanoyl-CoA <=> Crotonoyl-CoA + H2O (R03026, EC 4.2.1.17). Catalysed by 3-hydroxyacyl-CoA dehydrogenase / enoyl-CoA hydratase / 3-hydroxybutyryl-CoA epimerase: fadJ.
- (S)-3-Hydroxybutanoyl-CoA <=> Acetoacetyl-CoA. (S)-3-Hydroxybutanoyl-CoA + NAD+ <=> Acetoacetyl-CoA + NADH + H+ (R01975, EC 1.1.1.35). Catalysed by 3-hydroxyacyl-CoA dehydrogenase / enoyl-CoA hydratase / 3-hydroxybutyryl-CoA epimerase: fadJ; 3-hydroxyacyl-CoA dehydrogenase: fadN (SGRA_2481).
- Acetoacetyl-CoA <=> Acetyl-CoA. 2 Acetyl-CoA <=> CoA + Acetoacetyl-CoA (R00238, EC 2.3.1.16, 2.3.1.9). Catalysed by acetyl-CoA C-acetyltransferase: atoB (SGRA_0116), atoB (SGRA_0779); acetyl-CoA acyltransferase: fadA.
- Oxaloacetate <=> (S)-Malate. (S)-Malate + NAD+ <=> Oxaloacetate + NADH + H+ (R00342, EC 1.1.1.37). Catalysed by malate dehydrogenase: mdh (SGRA_0963).
- Succinate <=> Succinyl-CoA. ATP + Succinate + CoA <=> ADP + Orthophosphate + Succinyl-CoA (R00405, EC 6.2.1.5). Catalysed by succinyl-CoA synthetase alpha subunit: sucD (SGRA_2007); succinyl-CoA synthetase beta subunit: sucC (SGRA_3687).
- 2-Oxoglutarate <=> Isocitrate. Isocitrate + NADP+ <=> 2-Oxoglutarate + CO2 + NADPH + H+ (R00267, EC 1.1.1.42). Catalysed by isocitrate dehydrogenase: icd (SGRA_0715), icd (SGRA_2772).
- Isocitrate <=> cis-Aconitate. Isocitrate <=> cis-Aconitate + H2O (R01900, EC 4.2.1.3). Catalysed by aconitate hydratase: acnA (SGRA_3666).
- cis-Aconitate <=> Citrate. Citrate <=> cis-Aconitate + H2O (R01325, EC 4.2.1.3). Catalysed by aconitate hydratase: acnA.
- (2S)-Ethylmalonyl-CoA <=> (2R)-Ethylmalonyl-CoA (R09979, EC 5.1.99.1). Catalysed by methylmalonyl-CoA/ethylmalonyl-CoA epimerase: gloA.
- Oxaloacetate + Acetyl-CoA <=> Citrate. Citrate + CoA <=> Acetyl-CoA + H2O + Oxaloacetate (R00351, EC 2.3.3.1). Catalysed by citrate synthase: gltA (SGRA_2463).
- Isocitrate <=> Oxalosuccinate. Isocitrate + NADP+ <=> Oxalosuccinate + NADPH + H+ (R01899, EC 1.1.1.42). Catalysed by isocitrate dehydrogenase: icd.
- Oxalosuccinate <=> 2-Oxoglutarate. Oxalosuccinate <=> 2-Oxoglutarate + CO2 (R00268, EC 1.1.1.42). Catalysed by isocitrate dehydrogenase: icd.
- 2-Oxoglutarate <=> L-Glutamate. L-Glutamate + NADP+ + H2O <=> 2-Oxoglutarate + Ammonia + NADPH + H+ (R00248, EC 1.4.1.3). Catalysed by glutamate dehydrogenase (NAD(P)+): SGRA_2923.
- Glutaryl-CoA <=> Crotonoyl-CoA. Glutaryl-CoA + Electron-transferring flavoprotein <=> Crotonoyl-CoA + Reduced electron-transferring flavoprotein + CO2 (R02488, EC 1.3.8.6). Catalysed by glutaryl-CoA dehydrogenase: gcdH (SGRA_2970).
- L-2-Aminoadipate 6-semialdehyde <=> L-2-Aminoadipate (R13037). Catalysed by L-aminoadipate-semialdehyde dehydrogenase: SGRA_2469.
- Glycine <=> L-Serine. 5,10-Methylenetetrahydrofolate + Glycine + H2O <=> Tetrahydrofolate + L-Serine (R00945, EC 2.1.2.1). Catalysed by glycine hydroxymethyltransferase: glyA (SGRA_0003).
- 2-Phospho-D-glycerate <=> Phosphoenolpyruvate. 2-Phospho-D-glycerate <=> Phosphoenolpyruvate + H2O (R00658, EC 4.2.1.11). Catalysed by enolase 1/2/3: eno (SGRA_0630).
- Acetate <=> Acetyl-CoA. ATP + Acetate + CoA <=> AMP + Diphosphate + Acetyl-CoA (R00235, EC 6.2.1.1). Catalysed by acetyl-CoA synthetase: acs (SGRA_3448).
- 10-Formyltetrahydrofolate <=> 5,10-Methenyltetrahydrofolate. 5,10-Methenyltetrahydrofolate + H2O <=> 10-Formyltetrahydrofolate + H+ (R01655, EC 3.5.4.9). Catalysed by methylenetetrahydrofolate dehydrogenase (NADP+) / methenyltetrahydrofolate cyclohydrolase: folD (SGRA_2599).
- 5,10-Methenyltetrahydrofolate <=> 5,10-Methylenetetrahydrofolate. 5,10-Methylenetetrahydrofolate + NADP+ <=> 5,10-Methenyltetrahydrofolate + NADPH (R01220, EC 1.5.1.5). Catalysed by methylenetetrahydrofolate dehydrogenase (NADP+) / methenyltetrahydrofolate cyclohydrolase: folD.
- 5,10-Methylenetetrahydrofolate <=> 5-Methyltetrahydrofolate. 5-Methyltetrahydrofolate + NAD+ <=> 5,10-Methylenetetrahydrofolate + NADH + H+ (R07168, EC 1.5.1.54). Catalysed by methylenetetrahydrofolate reductase (NADH): metF (SGRA_1496).
- (2R)-3-Sulfolactate <=> 3-Sulfopyruvate. (2R)-3-Sulfolactate + NAD+ <=> 3-Sulfopyruvate + NADH + H+ (R07136, EC 1.1.1.37). Catalysed by malate dehydrogenase: mdh.
- L-Aspartate <=> 4-Phospho-L-aspartate. ATP + L-Aspartate <=> ADP + 4-Phospho-L-aspartate (R00480, EC 2.7.2.4). Catalysed by aspartate kinase: lysC (SGRA_3399).
- 4-Phospho-L-aspartate <=> L-Aspartate 4-semialdehyde. L-Aspartate 4-semialdehyde + Orthophosphate + NADP+ <=> 4-Phospho-L-aspartate + NADPH + H+ (R02291, EC 1.2.1.11). Catalysed by aspartate-semialdehyde dehydrogenase: asd (SGRA_2574).
- D-Fructose 6-phosphate <=> D-Fructose 1,6-bisphosphate. ATP + D-Fructose 6-phosphate <=> ADP + D-Fructose 1,6-bisphosphate (R00756, EC 2.7.1.11). Catalysed by 6-phosphofructokinase 1: pfk (SGRA_1976).
- Oxaloacetate <=> Phosphoenolpyruvate. ATP + Oxaloacetate <=> ADP + Phosphoenolpyruvate + CO2 (R00341, EC 4.1.1.49). Catalysed by phosphoenolpyruvate carboxykinase (ATP): pckA (SGRA_0552).
- Thiosulfate <=> Tetrathionate. 2 Thiosulfate + Decylubiquinone <=> Tetrathionate + Decylubiquinol (R07177, EC 1.8.5.2). Catalysed by thiosulfate dehydrogenase (quinone): SGRA_1214.
- (Z)-But-2-ene-1,2,3-tricarboxylate <=> (2S,3R)-3-Hydroxybutane-1,2,3-tricarboxylate. (2S,3R)-3-Hydroxybutane-1,2,3-tricarboxylate <=> (Z)-But-2-ene-1,2,3-tricarboxylate + H2O (R04425, EC 4.2.1.99). Catalysed by aconitate hydratase A / 2-methylisocitrate dehydratase: acnA.
- Acetaldehyde <=> Acetate. Acetaldehyde + NAD+ + H2O <=> Acetate + NADH + H+ (R00710, EC 1.2.1.3). Catalysed by aldehyde dehydrogenase (NAD+): SGRA_2632.
- Acetaldehyde <=> Acetate. Acetaldehyde + NADP+ + H2O <=> Acetate + NADPH + H+ (R00711, EC 1.2.1.-). Catalysed by aldehyde dehydrogenase: SGRA_1893.
- Fumarate + Acetoacetate <=> 4-Fumarylacetoacetate. Acetoacetate + Fumarate <=> 4-Fumarylacetoacetate + H2O (R01364, EC 3.7.1.2). Catalysed by fumarylacetoacetase: SGRA_3051.
- Pyruvate <=> Phosphoenolpyruvate. ATP + Pyruvate <=> ADP + Phosphoenolpyruvate (R00200, EC 2.7.1.40). Catalysed by pyruvate kinase: pyk (SGRA_2525).
- Pyruvate <=> Acetyl-CoA. Pyruvate + CoA + NAD+ <=> Acetyl-CoA + CO2 + NADH + H+ (R00209, EC 1.2.1.104). Catalysed by pyruvate dehydrogenase E1 component subunit alpha: pdhA (SGRA_1304); pyruvate dehydrogenase E1 component subunit beta: pdhB (SGRA_2542); dihydrolipoyl dehydrogenase: lpd (SGRA_0741), lpd (SGRA_4094); pyruvate dehydrogenase E2 component (dihydrolipoyllysine-residue acetyltransferase): aceF (SGRA_3078).
- (S)-3-Hydroxybutanoyl-CoA <=> Acetoacetyl-CoA. (S)-3-Hydroxybutanoyl-CoA + NADP+ <=> Acetoacetyl-CoA + NADPH + H+ (R01976, EC 1.1.1.157). Catalysed by 3-hydroxybutyryl-CoA dehydrogenase: paaH.
- L-Glutamate <=> 2-Oxoglutarate. L-Glutamate + NAD+ + H2O <=> 2-Oxoglutarate + Ammonia + NADH + H+ (R00243, EC 1.4.1.3). Catalysed by glutamate dehydrogenase (NAD(P)+): SGRA_2923.
- 2-Oxoglutarate <=> Succinyl-CoA. 2-Oxoglutarate + CoA + NAD+ <=> Succinyl-CoA + CO2 + NADH + H+ (R08549, EC 1.2.1.105). Catalysed by 2-oxoglutarate dehydrogenase E1 component: sucA (SGRA_1865); dihydrolipoyl dehydrogenase: lpd; 2-oxoglutarate dehydrogenase E2 component (dihydrolipoamide succinyltransferase): sucB (SGRA_2666), sucB (SGRA_3699).
- L-Glutamate <=> L-Glutamyl-tRNA(Glu). tRNA(Glu) + L-Glutamate + ATP <=> L-Glutamyl-tRNA(Glu) + Diphosphate + AMP (R05578, EC 6.1.1.17). Catalysed by glutamyl-tRNA synthetase: gltX (SGRA_2191).
- L-Glutamyl-tRNA(Glu) <=> (S)-4-Amino-5-oxopentanoate. L-Glutamyl-tRNA(Glu) + NADPH + H+ <=> (S)-4-Amino-5-oxopentanoate + tRNA(Glu) + NADP+ (R04109, EC 1.2.1.70). Catalysed by glutamyl-tRNA reductase: hemA (SGRA_2353).
- (S)-4-Amino-5-oxopentanoate <=> 5-Aminolevulinate. 5-Aminolevulinate <=> (S)-4-Amino-5-oxopentanoate (R02272, EC 5.4.3.8). Catalysed by glutamate-1-semialdehyde 2,1-aminomutase: hemL (SGRA_3721).
- 5-Aminolevulinate <=> Porphobilinogen. 2 5-Aminolevulinate <=> Porphobilinogen + 2 H2O (R00036, EC 4.2.1.24). Catalysed by porphobilinogen synthase: hemB (SGRA_4138).
- Porphobilinogen <=> Hydroxymethylbilane. 4 Porphobilinogen + H2O <=> Hydroxymethylbilane + 4 Ammonia (R00084, EC 2.5.1.61). Catalysed by hydroxymethylbilane synthase: hemC (SGRA_2354).
- Hydroxymethylbilane <=> Uroporphyrinogen III. Hydroxymethylbilane <=> Uroporphyrinogen III + H2O (R03165, EC 4.2.1.75). Catalysed by uroporphyrinogen-III synthase: hemD (SGRA_1679).
- 3-Phospho-D-glycerate <=> 3-Phosphonooxypyruvate. 3-Phospho-D-glycerate + NAD+ <=> 3-Phosphonooxypyruvate + NADH + H+ (R01513, EC 1.1.1.95). Catalysed by D-3-phosphoglycerate dehydrogenase / 2-oxoglutarate reductase: serA (SGRA_0601), serA (SGRA_1928).
- D-Ribose 5-phosphate <=> 5-Phospho-alpha-D-ribose 1-diphosphate. ATP + D-Ribose 5-phosphate <=> AMP + 5-Phospho-alpha-D-ribose 1-diphosphate (R01049, EC 2.7.6.1). Catalysed by ribose-phosphate pyrophosphokinase: prsA (SGRA_1543).
- L-Serine <=> 5,10-Methylenetetrahydromethanopterin. L-Serine + 5,6,7,8-Tetrahydromethanopterin <=> 5,10-Methylenetetrahydromethanopterin + Glycine + H2O (R09099, EC 2.1.2.1). Catalysed by glycine hydroxymethyltransferase: glyA.
- 2-Phospho-D-glycerate <=> 3-Phospho-D-glycerate (R01518, EC 5.4.2.11, 5.4.2.12). Catalysed by 2,3-bisphosphoglycerate-dependent phosphoglycerate mutase: SGRA_1247; 2,3-bisphosphoglycerate-independent phosphoglycerate mutase: gpm (SGRA_3330).
- alpha-D-Glucose 6-phosphate <=> beta-D-Fructose 6-phosphate (R02740, EC 5.3.1.9). Catalysed by glucose/mannose-6-phosphate isomerase: manA.
- Homogentisate <=> 4-Maleylacetoacetate. Homogentisate + Oxygen <=> 4-Maleylacetoacetate (R02519, EC 1.13.11.5). Catalysed by homogentisate 1,2-dioxygenase: hmgA (SGRA_3759).
- 4-Hydroxybenzoate <=> Phenol. 4-Hydroxybenzoate <=> Phenol + CO2 (R01238, EC 4.1.1.61). Catalysed by flavin prenyltransferase: ubiX (SGRA_1042).
- L-Aspartate 4-semialdehyde <=> (2S,4S)-4-Hydroxy-2,3,4,5-tetrahydrodipicolinate. L-Aspartate 4-semialdehyde + Pyruvate <=> (2S,4S)-4-Hydroxy-2,3,4,5-tetrahydrodipicolinate + H2O (R10147, EC 4.3.3.7). Catalysed by 4-hydroxy-tetrahydrodipicolinate synthase: dapA (SGRA_3362).
- 3-Hydroxypimeloyl-CoA <=> 3-Oxopimeloyl-CoA. 3-Hydroxypimeloyl-CoA + NAD+ <=> 3-Oxopimeloyl-CoA + NADH + H+ (R05305, EC 1.1.1.35). Catalysed by 3-hydroxyacyl-CoA dehydrogenase / enoyl-CoA hydratase / 3-hydroxybutyryl-CoA epimerase: fadJ; 3-hydroxyacyl-CoA dehydrogenase: fadN.
- 3-Oxopimeloyl-CoA <=> Glutaryl-CoA. 3-Oxopimeloyl-CoA + CoA <=> Glutaryl-CoA + Acetyl-CoA (R05586, EC 2.3.1.16). Catalysed by acetyl-CoA acyltransferase: fadA.
- Ammonia <=> L-Glutamine. ATP + L-Glutamate + Ammonia <=> ADP + Orthophosphate + L-Glutamine (R00253, EC 6.3.1.2). Catalysed by glutamine synthetase: glnA (SGRA_0578).
- 3'-Phosphoadenylyl sulfate <=> Adenylyl sulfate. 3'-Phosphoadenylyl sulfate + H2O <=> Adenylyl sulfate + Orthophosphate (R00508, EC 3.1.3.7). Catalysed by 3'(2'), 5'-bisphosphate nucleotidase: cysQ (SGRA_1701); bifunctional oligoribonuclease and PAP phosphatase NrnA: SGRA_1478.
- Hydrogen sulfide <=> Polysulfide. n Hydrogen sulfide + n Quinone <=> Polysulfide + n Hydroquinone (R10152, EC 1.8.5.4). Catalysed by sulfide:quinone oxidoreductase: SGRA_0360.
- Thiosulfate <=> Sulfite. Thiosulfate + Cyanide ion <=> Sulfite + Thiocyanate (R01931, EC 2.8.1.1). Catalysed by thiosulfate sulfurtransferase: SGRA_0364, SGRA_3491.
- UDP-glucose <=> UDP-glucuronate. UDP-glucose + H2O + 2 NAD+ <=> UDP-glucuronate + 2 NADH + 2 H+ (R00286, EC 1.1.1.22). Catalysed by UDPglucose 6-dehydrogenase: ugd (SGRA_1727).
- Ethanol <=> Acetaldehyde. Ethanol + NADP+ <=> Acetaldehyde + NADPH + H+ (R00746, EC 1.1.1.2). Catalysed by alcohol/geraniol dehydrogenase (NADP+): SGRA_0746; alcohol dehydrogenase (NADP+): SGRA_1245.
- D-Fructose 1-phosphate <=> Glycerone phosphate. D-Fructose 1-phosphate <=> Glycerone phosphate + D-Glyceraldehyde (R02568, EC 4.1.2.13). Catalysed by fructose-bisphosphate aldolase, class I: fbaB.
- D-Glucose 1-phosphate <=> alpha-D-Glucose. D-Glucose 1-phosphate + H2O <=> alpha-D-Glucose + Orthophosphate (R00947, EC 3.1.3.10). Catalysed by glucose-1-phosphatase: SGRA_2011.
- Pyridoxamine <=> Pyridoxal. Pyridoxamine + H2O + Oxygen <=> Pyridoxal + Ammonia + Hydrogen peroxide (R01710, EC 1.4.3.5). Catalysed by pyridoxamine 5'-phosphate oxidase: pdxH (SGRA_2274).
- Pyridoxine <=> Pyridoxal. Pyridoxine + Oxygen <=> Pyridoxal + Hydrogen peroxide (R01711, EC 1.4.3.5). Catalysed by pyridoxamine 5'-phosphate oxidase: pdxH.
- L-Homoserine <=> O-Phospho-L-homoserine. ATP + L-Homoserine <=> ADP + O-Phospho-L-homoserine (R01771, EC 2.7.1.39). Catalysed by homoserine kinase: thrB (SGRA_2028).
- L-Threonine <=> Glycine. L-Threonine <=> Glycine + Acetaldehyde (R00751, EC 4.1.2.48). Catalysed by threonine aldolase: ltaA (SGRA_0778).
- LL-2,6-Diaminoheptanedioate <=> meso-2,6-Diaminoheptanedioate (R02735, EC 5.1.1.7). Catalysed by diaminopimelate epimerase: dapF (SGRA_1393).
- meso-2,6-Diaminoheptanedioate <=> L-Lysine. meso-2,6-Diaminoheptanedioate <=> L-Lysine + CO2 (R00451, EC 4.1.1.20). Catalysed by diaminopimelate decarboxylase: lysA (SGRA_2129).
- D-Allose 6-phosphate <=> D-Allulose 6-phosphate (R09030, EC 5.3.1.6). Catalysed by ribose 5-phosphate isomerase B: rpiB.
- Geraniol <=> Geranial. Geraniol + NADP+ <=> Geranial + NADPH + H+ (R03581, EC 1.1.1.183). Catalysed by alcohol/geraniol dehydrogenase (NADP+): SGRA_0746.
- 3-Hydroxy-3-(4-methylpent-3-en-1-yl)glutaryl-CoA <=> 7-Methyl-3-oxo-6-octenoyl-CoA. 3-Hydroxy-3-(4-methylpent-3-en-1-yl)glutaryl-CoA <=> 7-Methyl-3-oxo-6-octenoyl-CoA + Acetate (R08090, EC 4.1.3.4). Catalysed by hydroxymethylglutaryl-CoA lyase: hmgL (SGRA_2936).
- 7-Methyl-3-oxo-6-octenoyl-CoA <=> 5-Methylhex-4-enoyl-CoA + Acetyl-CoA. 7-Methyl-3-oxo-6-octenoyl-CoA + CoA <=> 5-Methylhex-4-enoyl-CoA + Acetyl-CoA (R08091, EC 2.3.1.16). Catalysed by acetyl-CoA acyltransferase: fadA.
- (2E)-5-Methylhexa-2,4-dienoyl-CoA <=> 3-Hydroxy-5-methylhex-4-enoyl-CoA. (2E)-5-Methylhexa-2,4-dienoyl-CoA + H2O <=> 3-Hydroxy-5-methylhex-4-enoyl-CoA (R08093, EC 4.2.1.17). Catalysed by 3-hydroxyacyl-CoA dehydrogenase / enoyl-CoA hydratase / 3-hydroxybutyryl-CoA epimerase: fadJ.
- 3-Hydroxy-5-methylhex-4-enoyl-CoA <=> 5-Methyl-3-oxo-4-hexenoyl-CoA. 3-Hydroxy-5-methylhex-4-enoyl-CoA + NAD+ <=> 5-Methyl-3-oxo-4-hexenoyl-CoA + NADH + H+ (R08094, EC 1.1.1.35). Catalysed by 3-hydroxyacyl-CoA dehydrogenase / enoyl-CoA hydratase / 3-hydroxybutyryl-CoA epimerase: fadJ.
- 5-Methyl-3-oxo-4-hexenoyl-CoA <=> 3-Methylcrotonyl-CoA. 5-Methyl-3-oxo-4-hexenoyl-CoA + CoA <=> 3-Methylcrotonyl-CoA + Acetyl-CoA (R08095, EC 2.3.1.16). Catalysed by acetyl-CoA acyltransferase: fadA.
- O-Phospho-L-serine <=> 3-Phosphonooxypyruvate. O-Phospho-L-serine + 2-Oxoglutarate <=> 3-Phosphonooxypyruvate + L-Glutamate (R04173, EC 2.6.1.52). Catalysed by phosphoserine aminotransferase: serC (SGRA_2476).
- 2,3,4,5-Tetrahydrodipicolinate <=> (2S,4S)-4-Hydroxy-2,3,4,5-tetrahydrodipicolinate. 2,3,4,5-Tetrahydrodipicolinate + NAD+ + H2O <=> (2S,4S)-4-Hydroxy-2,3,4,5-tetrahydrodipicolinate + NADH + H+ (R04198, EC 1.17.1.8). Catalysed by 4-hydroxy-tetrahydrodipicolinate reductase: dapB (SGRA_3878).
- 2,3,4,5-Tetrahydrodipicolinate <=> (2S,4S)-4-Hydroxy-2,3,4,5-tetrahydrodipicolinate. 2,3,4,5-Tetrahydrodipicolinate + NADP+ + H2O <=> (2S,4S)-4-Hydroxy-2,3,4,5-tetrahydrodipicolinate + NADPH + H+ (R04199, EC 1.17.1.8). Catalysed by 4-hydroxy-tetrahydrodipicolinate reductase: dapB.
- 2,3,4,5-Tetrahydrodipicolinate <=> N-Succinyl-2-L-amino-6-oxoheptanedioate. Succinyl-CoA + 2,3,4,5-Tetrahydrodipicolinate + H2O <=> CoA + N-Succinyl-2-L-amino-6-oxoheptanedioate (R04365, EC 2.3.1.117). Catalysed by 2,3,4,5-tetrahydropyridine-2,6-dicarboxylate N-succinyltransferase: dapD (SGRA_2064).
- Parathion <=> Paraoxon. Parathion + [Reduced NADPH---hemoprotein reductase] + Oxygen <=> Paraoxon + [Oxidized NADPH---hemoprotein reductase] + Sulfur + H2O (R05259, EC 1.14.14.1). Catalysed by cytochrome P450 / NADPH-cytochrome P450 reductase: SGRA_1002.
- Chloroacetaldehyde <=> Chloroacetic acid. Chloroacetaldehyde + NAD+ + H2O <=> Chloroacetic acid + NADH + H+ (R05286, EC 1.2.1.3). Catalysed by aldehyde dehydrogenase (NAD+): SGRA_2632.
- Chloroacetic acid <=> Glycolate. Chloroacetic acid + H2O <=> Glycolate + Hydrochloric acid (R05287, EC 3.8.1.2). Catalysed by 2-haloacid dehalogenase: SGRA_3573.
- trans-3-Chloroallyl aldehyde <=> trans-3-Chloroacrylic acid. trans-3-Chloroallyl aldehyde + H2O <=> trans-3-Chloroacrylic acid + 2 H+ (R05237, EC 1.2.1.3). Catalysed by aldehyde dehydrogenase (NAD+): SGRA_2632.
- cis-3-Chloroallyl aldehyde <=> cis-3-Chloroacrylic acid. cis-3-Chloroallyl aldehyde + H2O <=> cis-3-Chloroacrylic acid + 2 H+ (R05238, EC 1.2.1.3). Catalysed by aldehyde dehydrogenase (NAD+): SGRA_2632.
- Benzoylacetyl-CoA <=> Benzoyl-CoA. Benzoylacetyl-CoA + CoA <=> Benzoyl-CoA + Acetyl-CoA (R05506, EC 2.3.1.16). Catalysed by acetyl-CoA acyltransferase: fadA.
- Trinitrotoluene <=> 4-Hydroxylamino-2,6-dinitrotoluene. Trinitrotoluene + 2 NADPH + 2 H+ <=> 4-Hydroxylamino-2,6-dinitrotoluene + 2 NADP+ + H2O (R08014, EC 1.-.-.-). Catalysed by nitroreductase / dihydropteridine reductase: SGRA_0311; N-ethylmaleimide reductase: SGRA_2610.
- Trinitrotoluene <=> 4-Hydroxylamino-2,6-dinitrotoluene. Trinitrotoluene + 2 NADH + 2 H+ <=> 4-Hydroxylamino-2,6-dinitrotoluene + 2 NAD+ + H2O (R08017, EC 1.-.-.-). Catalysed by nitroreductase / dihydropteridine reductase: SGRA_0311; N-ethylmaleimide reductase: SGRA_2610.
- Trinitrotoluene <=> 2-Hydroxylamino-4,6-dinitrotoluene. Trinitrotoluene + 2 NADH + 2 H+ <=> 2-Hydroxylamino-4,6-dinitrotoluene + 2 NAD+ + H2O (R08042, EC 1.-.-.-). Catalysed by nitroreductase / dihydropteridine reductase: SGRA_0311; N-ethylmaleimide reductase: SGRA_2610.
- Nerol <=> cis-Citral. Nerol + NADP+ <=> cis-Citral + NADPH + H+ (R08083, EC 1.1.1.183). Catalysed by alcohol/geraniol dehydrogenase (NADP+): SGRA_0746.
- Links (R)-(+)-Citronellal and Citronellate. (R)-(+)-Citronellal + NAD+ + H2O <=> Citronellate + NADH + H+ (R08087, EC 1.2.1.-). Catalysed by citronellol/citronellal dehydrogenase: SGRA_1131.
- Links (S)-(-)-Citronellal and Citronellate. (S)-(-)-Citronellal + NAD+ + H2O <=> Citronellate + NADH + H+ (R08096, EC 1.2.1.-). Catalysed by citronellol/citronellal dehydrogenase: SGRA_1131.
- Links beta-Citronellol and (R)-(+)-Citronellal. beta-Citronellol + NAD+ <=> (R)-(+)-Citronellal + NADH + H+ (R10125, EC 1.1.1.-). Catalysed by citronellol/citronellal dehydrogenase: SGRA_1131.
- Links (-)-Citronellol and (S)-(-)-Citronellal. (-)-Citronellol + NAD+ <=> (S)-(-)-Citronellal + NADH + H+ (R10126, EC 1.1.1.-). Catalysed by citronellol/citronellal dehydrogenase: SGRA_1131.
- 3,24-Dioxocholest-4-en-26-oyl-CoA <=> 3-Oxochol-4-en-24-oyl-CoA. 3,24-Dioxocholest-4-en-26-oyl-CoA + CoA <=> 3-Oxochol-4-en-24-oyl-CoA + Propanoyl-CoA (R13467, EC 2.3.1.16). Catalysed by acetyl-CoA acyltransferase: fadA.
- 3,22-Dioxochol-4-en-24-oyl-CoA <=> 3-Oxopregnene-20-carboxyl-CoA. 3,22-Dioxochol-4-en-24-oyl-CoA + CoA <=> 3-Oxopregnene-20-carboxyl-CoA + Acetyl-CoA (R13471, EC 2.3.1.16). Catalysed by acetyl-CoA acyltransferase: fadA.
- 3-[(3aS,4S,5R,7aS)-5-Hydroxy-7a-methyl-1-oxooctahydro-1H-inden-4-yl]-3-oxopropanoyl-CoA <=> (3aS,4S,5R,7aS)-5-Hydroxy-7a-methyl-1-oxooctahydro-1H-indene-4-carboxyl-CoA + Acetyl-CoA. 3-[(3aS,4S,5R,7aS)-5-Hydroxy-7a-methyl-1-oxooctahydro-1H-inden-4-yl]-3-oxopropanoyl-CoA + CoA <=> (3aS,4S,5R,7aS)-5-Hydroxy-7a-methyl-1-oxooctahydro-1H-indene-4-carboxyl-CoA + Acetyl-CoA (R13479, EC 2.3.1.16). Catalysed by acetyl-CoA acyltransferase: fadA.
- 9-Carboxy-6-methyl-3,7-dioxononanoyl-CoA <=> 7-Carboxy-4-methyl-5-oxoheptanoyl-CoA. 9-Carboxy-6-methyl-3,7-dioxononanoyl-CoA + CoA <=> 7-Carboxy-4-methyl-5-oxoheptanoyl-CoA + Acetyl-CoA (R13483, EC 2.3.1.16). Catalysed by acetyl-CoA acyltransferase: fadA.

[Other genes on the map]
- fdx (SGRA_1112): ferredoxin [K04755]

[Modules complete in this genome]
- Pentose phosphate pathway, non-oxidative phase, fructose-6P => ribose-5P (M00007)
